Flagellar assembly - Bacillus sp. PM8313
KEGG pathway bapm02040
Organism: Bacillus sp. PM8313 (Prokaryotes > Bacteria > Bacilli > Caryophanales)
Genes are placed on KEGG's reference pathway by orthology. The organism may not use every step.
Only part of this genome's gene assignments is listed here.
Class: Cellular Processes > Cell motility

Genes:
* flhA (K9N56_09350): flagellar biosynthesis protein FlhA [K02400]
* fliI (K9N56_09270): flagellum-specific ATP synthase [K02412; EC 7.4.2.8]
* fliM (K9N56_09310): flagellar motor switch protein FliM [K02416]
